One subsystem of KB18 (AGStecher/OMM12-Resource), a genome-scale metabolic model of Acutalibacter muris: 3 reactions and 1 gene.

1. 3-Oxopropanoate:NAD+ oxidoreductase (decarboxylating, CoA-acetylating), EC 1.2.1.18
   NAD + CoA + 3-Oxopropanoate => CO2 + NADH + Acetyl-CoA  (cytosol)
   Genes: QQR29903_1

2. 3-Oxopropanoate:NADP+ oxidoreductase (decarboxylating, CoA-acetylating), EC 1.2.1.18
   NADP + CoA + 3-Oxopropanoate => CO2 + NADPH + Acetyl-CoA  (cytosol)
   Genes: QQR29903_1

3. 3-oxopropanoate:NADP+ oxidoreductase (CoA-malonylating), EC 1.2.1.18
   NADP + CoA + 3-Oxopropanoate <=> H+ + NADPH + Malonyl-CoA  (cytosol)
   Genes: QQR29903_1

Subsystem: acrylate degradation